412419.20 (emmamglass/PATHGENN): Purine metabolism
Organism: Borrelia duttonii Ly
45 reactions and 35 genes.
The model file names no subsystems; reactions are grouped by the subsystem or pathway that their identifiers have in BiGG, VMH, KEGG or MetaCyc, so a group may be only a fragment of its pathway.
Identifiers like bdu:BDU_857 are KEGG genes, often of other species, which seem to stand in for this genome's matching genes.

1. ATP:carbamate phosphotransferase, EC 2.7.2.2
   ADP + 2 H+ + Carbamoylphosphate => NH3 + ATP + CO2  (cytosol)
   Genes: bdu:BDU_857

2. GTP:pyruvate 2-O-phosphotransferase, EC 2.7.1.40
   GDP + Phosphoenolpyruvate + H+ <=> Pyruvate + GTP  (cytosol)
   Genes: bdu:BDU_347

3. dATP:pyruvate O2-phosphotransferase, EC 2.7.1.40
   dGDP + Phosphoenolpyruvate + H+ <=> dGTP + Pyruvate  (cytosol)
   Genes: bdu:BDU_347

4. dATP:pyruvate 2-O-phosphotransferase, EC 2.7.1.40
   dADP + Phosphoenolpyruvate + H+ <=> dATP + Pyruvate  (cytosol)
   Genes: bdu:BDU_347

5. Dadp Phosphotransferase, EC 2.7.4.6
   ATP + dADP <=> ADP + dATP  (cytosol)
   Genes: bdu:BDU_466

6. Dgdp Phosphotransferase, EC 2.7.4.6
   ATP + dGDP <=> ADP + dGTP  (cytosol)
   Genes: bdu:BDU_466

7. 2'-Deoxyguanosine 5'-triphosphate diphosphohydrolase, EC 3.6.1.-, 3.6.1.19
   H2O + dGTP => PPi + 2 H+ + dGMP  (cytosol)
   Genes: bdu:BDU_248

8. Dgmp Phosphotransferase, EC 2.7.4.12, 2.7.4.8
   dGMP + ATP + H+ <=> ADP + dGDP  (cytosol)
   Genes: btg:BTB_502p06140

9. 2'-Deoxyguanosine 5'-diphosphate:oxidized-thioredoxin, EC 1.17.4.1
   GDP + trdrd <=> H2O + dGDP + trdox  (cytosol)
   Genes: pzi:CWO85_01355 or bdu:BDU_1076 or bdu:BDU_1075

10. 2'-Deoxyadenosine 5'-diphosphate:oxidized-thioredoxin, EC 1.17.4.1
   ADP + trdrd <=> H2O + dADP + trdox  (cytosol)
   Genes: pzi:CWO85_01355 or bdu:BDU_1076 or bdu:BDU_1075

11. Atp:Damp Phosphotransferase, EC 2.7.4.11, 2.7.4.3
   ATP + H+ + dAMP <=> ADP + dADP  (cytosol)
   Genes: bdu:BDU_411

12. ATP:deoxyadenosine 5'-phosphotransferase, EC 2.7.1.76
   Deoxyadenosine + ATP <=> dAMP + ADP + H+  (cytosol)
   Genes: bdu:BDU_239

13. ADENOSINE-KINASE-RXN, EC 2.7.1.20, 2.7.1.74
   Adenosine + ATP => AMP + ADP + H+  (cytosol)
   Genes: bdu:BDU_239

14. ADENPRIBOSYLTRAN-RXN, EC 2.4.2.7, 2.4.2.8
   PRPP + Adenine => PPi + AMP + H+  (cytosol)
   Genes: syf:Synpcc7942_2454 or bdu:BDU_782 or bdu:BDU_418

15. Diphosphate 5-Phospho-Alpha-D-Ribosyltransferase, EC 2.4.2.22, 2.4.2.7, 2.4.2.8
   Guanine + PRPP => PPi + H+ + GMP  (cytosol)
   Genes: syf:Synpcc7942_2454 or bdu:BDU_782 or bdu:BDU_418

16. Guanylate Kinase, EC 2.7.4.8
   GMP + ATP + H+ <=> ADP + GDP  (cytosol)
   Genes: btg:BTB_502p06140

17. 1-(5'-Phosphoribosyl)-5-Amino-4-Imidazolecarboxamide:Pyrophosphate Phosphoribosyltransferase, EC 2.4.2.7
   5-Amino-4-imidazolecarboxyamide + PRPP => AICAR + PPi + H+  (cytosol)
   Genes: syf:Synpcc7942_2454 or bdu:BDU_782

18. 6-N-(1,2-Dicarboxyethyl)Amp Amp-Lyase, EC 4.3.2.2
   SAICAR <=> Fumarate + AICAR  (cytosol)
   Genes: bdu:BDU_420

19. 6-N-(1,2-dicarboxyethyl)AMP AMP-lyase, EC 4.3.2.2
   Adenylosuccinate <=> AMP + Fumarate  (cytosol)
   Genes: bdu:BDU_420

20. Adenylate Cyclase, Nucleus, EC 4.6.1.1
   ATP => PPi + H+ + cAMP  (cytosol)
   Genes: dwd:DSCW_13720 or apm:HIMB5_00008340 or bdu:BDU_726 or sulr:B649_05835 or slr:L21SP2_2607 or bof:FQV39_14950

21. Adenosine 3',5'-Phosphate 5'-Nucleotidohydrolase, Nucleus, EC 3.1.4.17, 3.1.4.53
   cAMP + H2O => AMP + H+  (cytosol)
   Genes: ccoh:SAMEA4530647_0482

22. Guanylate Cyclase, Nucleus, EC 4.6.1.1, 4.6.1.2
   GTP => cGMP + PPi + H+  (cytosol)
   Genes: dwd:DSCW_13720 or apm:HIMB5_00008340 or bdu:BDU_726 or sulr:B649_05835 or slr:L21SP2_2607 or bof:FQV39_14950

23. ATP:IDP phosphotransferase, EC 2.7.4.6
   IDP + ATP <=> ITP + ADP  (cytosol)
   Genes: bdu:BDU_466

24. Inosine 5'-triphosphate pyrophosphohydrolase, EC 3.6.1.-, 3.6.1.19, 3.6.1.8
   H2O + ITP => PPi + 2 H+ + IMP  (cytosol)
   Genes: bdu:BDU_248

25. IMP dehydrogenase, EC 1.1.1.205
   IMP + H2O + NAD <=> XMP + NADH + H+  (cytosol)
   Genes: bdu:BDU_13003 or egv:EGCR1_12365 or bdu:BDU_1143

26. Gmp Synthetase, EC 6.3.4.1, 6.3.5.2
   ATP + NH3 + XMP => PPi + AMP + 3 H+ + GMP  (cytosol)
   Genes: bdu:BDU_1142

27. GMP synthase, EC 6.3.5.2
   H2O + ATP + L-Glutamine + XMP => PPi + AMP + L-Glutamate + 3 H+ + GMP  (cytosol)
   Genes: bdu:BDU_1142

28. ADENYLOSUCCINATE-SYNTHASE-RXN, EC 6.3.4.4
   GTP + L-Aspartate + IMP => Adenylosuccinate + Phosphate + GDP + 2 H+  (cytosol)
   Genes: bdu:BDU_419

29. ATP:ADP phosphatransferase
   =>
   Genes: bdu:BDU_466 Closed in the default model.

30. Gdp Phosphotransferase, EC 2.7.4.6
   ATP + GDP <=> ADP + GTP  (cytosol)
   Genes: bdu:BDU_466

31. Atp:Didp Phosphotransferase, EC 2.7.4.6
   dIDP + ATP <=> dITP + ADP  (cytosol)
   Genes: bdu:BDU_466

32. 2'-Deoxyinosine-5'-triphosphate pyrophosphohydrolase, EC 3.6.1.-, 3.6.1.19
   H2O + dITP => dIMP + PPi + 2 H+  (cytosol)
   Genes: bdu:BDU_248

33. Sulfate Adenylyltransferase, EC 2.7.7.4
   APS + PPi => ATP + Sulfate  (cytosol)
   Genes: aar:Acear_2132 or aol:S58_11700 or rpd:RPD_1153 or paco:AACT_2993 or ahu:A6A40_03165

34. Adenylylsulfate Kinase, EC 2.7.1.25
   ATP + APS <=> 3-phosphoadenylylsulfate + ADP + H+  (cytosol)
   Genes: aar:Acear_2132 or aol:S58_11700 or rpd:RPD_1153 or ahu:A6A40_03165

35. 3.6.4.9-RXN, EC 3.6.1.15, 3.6.1.3, 3.6.1.5
   H2O + ATP => ADP + Phosphate + H+  (cytosol)
   Genes: ges:VT84_08615

36. XTP pyrophosphohydrolase, EC 3.6.1.-, 3.6.1.19, 3.6.1.66
   XTP + H2O => PPi + 2 H+ + XMP  (cytosol)
   Genes: bdu:BDU_248

37. GTP diphosphohydrolase (diphosphate-forming), EC 3.6.1.19, 3.6.1.8
   H2O + GTP => PPi + 2 H+ + GMP  (cytosol)
   Genes: bdu:BDU_248

38. Adenylokinase, EC 2.7.4.3
   ATP + AMP + H+ <=> 2 ADP  (cytosol)
   Genes: bdu:BDU_411

39. Gtp Diphosphokinase, EC 2.7.6.5
   ATP + GTP <=> AMP + 2 H+ + Guanosine 5'-triphosphate,3'-diphosphate  (cytosol)
   Genes: bdu:BDU_196

40. Guanosine-5'-Triphosphate,3'-Diphosphate Pyrophosphatase, EC 3.6.1.11, 3.6.1.40
   Guanosine 5'-triphosphate,3'-diphosphate + H2O => Guanosine 3',5'-bis(diphosphate) + Phosphate + H+  (cytosol)
   Genes: tcm:HL41_06670

41. Guanosine-3',5'-bis(diphosphate) 3'-pyrophosphohydrolase, EC 3.1.7.2
   H2O + Guanosine 3',5'-bis(diphosphate) => PPi + GDP  (cytosol)
   Genes: bdu:BDU_196

42. APS:ATP adenylyltransferase, EC 2.7.7.53
   ATP + APS => AppppA + Sulfate + H+  (cytosol)
   Genes: mmal:CKJ54_13250

43. ADP:ATP adenylyltransferase, EC 2.7.7.53
   ATP + ADP => Phosphate + H+ + AppppA  (cytosol)
   Genes: mmal:CKJ54_13250

44. Hypoxanthine Phosphoribosyltransferase, EC 2.4.2.8
   HYXN + PRPP => PPi + H+ + IMP  (cytosol)
   Genes: bdu:BDU_418

45. Xmp:Pyrophosphate Phosphoribosyltransferase, EC 2.4.2.22, 2.4.2.8
   XAN + PRPP => PPi + H+ + XMP  (cytosol)
   Genes: bdu:BDU_418

Genes: bdu:BDU_857, bdu:BDU_347, btg:BTB_502p06140, bdu:BDU_239, syf:Synpcc7942_2454, bdu:BDU_782, bdu:BDU_418, ccoh:SAMEA4530647_0482, dwd:DSCW_13720, apm:HIMB5_00008340, bdu:BDU_726, sulr:B649_05835, slr:L21SP2_2607, bof:FQV39_14950, bdu:BDU_13003, egv:EGCR1_12365, bdu:BDU_1143, bdu:BDU_466, aar:Acear_2132, aol:S58_11700, rpd:RPD_1153, paco:AACT_2993, ahu:A6A40_03165, ges:VT84_08615, pzi:CWO85_01355, bdu:BDU_1076, bdu:BDU_1075, bdu:BDU_248, tcm:HL41_06670, bdu:BDU_411, bdu:BDU_196, bdu:BDU_419, bdu:BDU_1142, mmal:CKJ54_13250, bdu:BDU_420